One subsystem of KBase model GCF_000165465.1, a genome-scale metabolic model of Halanaerobium praevalens DSM 2228: 13 reactions and 16 genes.
The model file names no subsystems; reactions are grouped by the subsystem or pathway that their identifiers have in BiGG, VMH, KEGG or MetaCyc, so a group may be only a fragment of its pathway.

1. Nicotinamide ribonucleotide phosphohydrolase, EC 3.1.3.5
   H2O + Nicotinamide ribonucleotide => Phosphate + N-Ribosylnicotinamide  (cytosol)
   Genes: HPRAE_RS01075 and HPRAE_RS10855 and HPRAE_RS01625 and HPRAE_RS07655

2. N-Ribosylnicotinamide:orthophosphate ribosyltransferase, EC 2.4.2.1
   Phosphate + N-Ribosylnicotinamide <=> H+ + Nicotinamide + Ribose 1-phosphate  (cytosol)
   Genes: HPRAE_RS06725 and HPRAE_RS04675 and HPRAE_RS05905 and HPRAE_RS09545

3. Nicotinamide amidohydrolase, EC 3.5.1.19, 3.5.1.4
   H2O + Nicotinamide => NH3 + Niacin  (cytosol)
   Genes: HPRAE_RS05075

4. Nicotinate D-ribonucleoside:orthophosphate ribosyltransferase, EC 2.4.2.1
   Phosphate + Nicotinate D-ribonucleoside <=> H+ + Niacin + Ribose 1-phosphate  (cytosol)
   Genes: HPRAE_RS06725 and HPRAE_RS04675 and HPRAE_RS05905 and HPRAE_RS09545

5. Nicotinate D-ribonucleotide:diphosphate phosphoribosyltransferase, EC 2.4.2.11
   PPi + Nicotinate ribonucleotide <=> PRPP + Niacin  (cytosol)
   Genes: HPRAE_RS04685

6. Nicotinate-nucleotide:pyrophosphate phosphoribosyltransferase (carboxylating), EC 2.4.2.19
   H+ + PRPP + Quinolinate => CO2 + PPi + Nicotinate ribonucleotide  (cytosol)

7. Nicotinate D-ribonucleotide phosphohydrolase, EC 3.1.3.5
   H2O + Nicotinate ribonucleotide => Phosphate + Nicotinate D-ribonucleoside  (cytosol)
   Genes: HPRAE_RS10855 and HPRAE_RS01075 and HPRAE_RS07655 and HPRAE_RS01625

8. ATP:nicotinamide-nucleotide adenylyltransferase, EC 2.7.7.1, 2.7.7.18
   ATP + Nicotinate ribonucleotide <=> PPi + Deamido-NAD  (cytosol)
   Genes: HPRAE_RS06880

9. deamido-NAD+:ammonia ligase (AMP-forming), EC 6.3.1.5, 6.3.5.1
   ATP + NH3 + Deamido-NAD => NAD + PPi + AMP + 2 H+  (cytosol)
   Genes: HPRAE_RS01270

10. NADPH:NAD+ oxidoreductase (B-specific), EC 1.6.1.1, 1.6.1.2, 1.6.1.3
   NAD + NADPH <=> NADH + NADP  (cytosol)
   Genes: (HPRAE_RS01825 and HPRAE_RS01820) or HPRAE_RS01830

11. ATP:NAD+ 2'-phosphotransferase, EC 2.7.1.23
   ATP + NAD <=> NADP + ADP + H+  (cytosol)
   Genes: HPRAE_RS04645

12. L-aspartate:oxygen oxidoreductase, EC 1.4.3.16
   O2 + L-Aspartate => H2O2 + H+ + Iminoaspartate  (cytosol)

13. glycerone phosphate:iminosuccinate alkyltransferase (cyclizing), EC 2.5.1.72
   Glycerone-phosphate + Iminoaspartate => 2 H2O + Phosphate + Quinolinate  (cytosol)

Genes: HPRAE_RS10855, HPRAE_RS01075, HPRAE_RS07655, HPRAE_RS01625, HPRAE_RS05075, HPRAE_RS06880, HPRAE_RS06725, HPRAE_RS04675, HPRAE_RS05905, HPRAE_RS09545, HPRAE_RS01825, HPRAE_RS01820, HPRAE_RS01830, HPRAE_RS04685, HPRAE_RS04645, HPRAE_RS01270

Subsystem: Nicotinate and nicotinamide metabolism